AGORA2 Bacteroides pyogenes JCM 10003: Aminosugar metabolism
Organism: Bacteroides pyogenes JCM 10003
10 reactions and 8 genes.

1. Hexosaminidase, EC 3.2.1.52
   N,N-diacetylchitobiose + Water ⇌ 2 N-acetyl-D-glucosamine  (cytosol)
   Genes: JCM10003_RS01155 or JCM10003_RS12790
   MetaNetX MNXR5635

2. N-Acetylglucosamine 2-Epimerase, EC 5.1.3.8
   N-acetyl-D-glucosamine ⇌ N-acetyl-D-mannosamine  (cytosol)
   Genes: JCM10003_RS01240
   KEGG R01207; MetaNetX MNXR95247

3. UDP-N-acetyl-D-glucosamine 2-epimerase (Hydrolysis), EC 3.2.1.183, 5.1.3.14, 5.1.3.7
   Water + UDP-N-acetyl-alpha-D-glucosamine(2-) ⇌ N-acetyl-D-mannosamine + proton + UDP  (cytosol)
   Genes: JCM10003_RS02065 or JCM10003_RS13295
   KEGG R00414; MetaNetX MNXR105025

4. CMP Sialic Acid Synthase, EC 2.7.7.43
   N-acetylneuraminate + CTP → CMP-N-acetyl-beta-neuraminate(2-) + Diphosphate  (cytosol)
   Genes: JCM10003_RS01150
   MetaNetX MNXR68555

5. Glutamine-Fructose-6-Phosphate Transaminase, EC 2.6.1.16
   D-Fructose 6-phosphate + L-glutamine → D-Glucosamine 6-phosphate + L-glutamate  (cytosol)
   MetaNetX MNXR100107

6. UDP-N-Acetylglucosamine Diphosphorylase, EC 2.7.7.23
   N-Acetyl-D-glucosamine 1-phosphate + proton + UTP → Diphosphate + UDP-N-acetyl-alpha-D-glucosamine(2-)  (cytosol)
   MetaNetX MNXR105033

7. UDP-N-acetylglucosamine 2-epimerase, EC 5.1.3.14
   UDP-N-acetyl-alpha-D-glucosamine(2-) ⇌ UDP-N-acetyl-D-mannosamine  (cytosol)
   Genes: JCM10003_RS02065 or JCM10003_RS13295
   MetaNetX MNXR55976

8. UDP-N-Acetylglucosamine 4-Epimerase, EC 5.1.3.7
   UDP-N-acetyl-alpha-D-glucosamine(2-) ⇌ UDP-N-acetyl-D-galactosamine(2-)  (cytosol)
   Genes: JCM10003_RS01880
   MetaNetX MNXR55978

9. UDP-N-acetylglucosamine acyltransferase, EC 2.3.1.129
   (R)-3-Hydroxytetradecanoyl-[acyl-carrier protein] + UDP-N-acetyl-alpha-D-glucosamine(2-) ⇌ acyl carrier protein + UDP-3-O-(3-hydroxytetradecanoyl)-N-acetylglucosamine  (cytosol)
   MetaNetX MNXR38095

10. UDP-N-acetylglucosamine 1-carboxyvinyltransferase (EC 2.5.1.7)
   Phosphoenolpyruvate + UDP-N-acetyl-alpha-D-glucosamine(2-) ⇌ hydrogenphosphate + UDP-N-acetyl-3-O-(1-carboxyvinyl)-D-glucosamine  (cytosol)
   Genes: JCM10003_RS12475
   MetaNetX MNXR55980

Genes: JCM10003_RS01240, JCM10003_RS01155, JCM10003_RS12790, JCM10003_RS01150, JCM10003_RS02065, JCM10003_RS13295, JCM10003_RS01880, JCM10003_RS12475